One subsystem of AGORA2 Streptococcus mutans UA159, a genome-scale metabolic model of Streptococcus mutans UA159, version 2.01: 7 reactions and 8 genes.

1. N-acetylglutamate synthase, EC 2.3.1.1
   Acetyl-CoA + L-glutamate => N-acetyl-L-glutamate(2-) + CoA + H+  (cytosol)
   Genes: SMU_664

2. N-acetyl-g-glutamyl-phosphate reductase, EC 1.2.1.38
   2-acetamido-5-oxopentanoate + NADP+ + phosphate <=> N-acetyl-L-gamma-glutamyl phosphate(3-) + H+ + NADPH  (cytosol)
   Genes: NP_721091.1 or SMU_663

3. L-Glutamate 5-Semialdehyde Dehydratase (Spontaneous)
   L-Glutamate 5-semialdehyde => 1-Pyrroline-5-carboxylate + H2O + H+  (cytosol)

4. Glycine Amidinotransferase, Cytosolic, EC 2.1.4.1
   L-arginine + Glycine <=> guanidinoacetic acid + Ornithine  (cytosol)
   Genes: SMU_494

5. ornithine carbamoyltransferase, EC 2.1.3.3
   Carbamoyl phosphate + Ornithine <=> L-citrulline + H+ + phosphate  (cytosol)
   Genes: NP_720998.1 or SMU_563

6. Ornithine Decarboxylase, EC 4.1.1.17
   H+ + Ornithine => CO2 + Putrescine  (cytosol)
   Genes: NP_722049.1 or SMU_1721c

7. Spermidine Synthase, EC 2.5.1.16
   S-Adenosylmethioninamine + Putrescine => 5-Methylthioadenosine + H+ + Spermidine  (cytosol)

Genes: SMU_664, NP_721091.1, SMU_663, SMU_494, NP_720998.1, SMU_563, NP_722049.1, SMU_1721c

Subsystem: Urea cycle